kegg_model (ArnaudBelcour/kegg2bipartitegraph): L-threo-Tetrahydrobiopterin biosynthesis, GTP => L-threo-BH4
Organism: an organism or community that the file does not name
6 reactions and 6 genes.

1. L-threo-tetrahydrobiopterin:NADP+ oxidoreductase
   L-threo-Tetrahydrobiopterin + 2 NADP+ -> 6-Pyruvoyltetrahydropterin + 2 NADPH + 2 H+  (cytosol)
   Genes: K17745

2. GTP 8,9-hydrolase
   GTP + H2O -> Formamidopyrimidine nucleoside triphosphate  (cytosol)
   Genes: K01495 or K09007 or K22391

3. formamidopyrimidine nucleoside triphosphate amidohydrolase
   Formamidopyrimidine nucleoside triphosphate + H2O -> 2,5-Diaminopyrimidine nucleoside triphosphate + Formate  (cytosol)
   Genes: K01495 or K09007 or K22391

4. 2,5-diaminopyrimidine nucleoside triphosphate mutase
   2,5-Diaminopyrimidine nucleoside triphosphate -> 2,5-Diamino-6-(5'-triphosphoryl-3',4'-trihydroxy-2'-oxopentyl)-amino-4-oxopyrimidine  (cytosol)
   Genes: K01495 or K09007 or K22391

5. 2-amino-4-hydroxy-6-(erythro-1,2,3-trihydroxypropyl) dihydropteridine triphosphate lyase
   7,8-Dihydroneopterin 3'-triphosphate -> 6-Pyruvoyltetrahydropterin + Triphosphate  (cytosol)
   Genes: K01737 or K22101

6. 2-amino-4-hydroxy-6-(erythro-1,2,3-trihydroxypropyl) dihydropteridine triphosphate hydrolase
   7,8-Dihydroneopterin 3'-triphosphate + H2O -> 2,5-Diamino-6-(5'-triphosphoryl-3',4'-trihydroxy-2'-oxopentyl)-amino-4-oxopyrimidine  (cytosol)
   Genes: K01495 or K09007 or K22391

Genes: K17745, K01495, K09007, K22391, K01737, K22101